2-Oxocarboxylic acid metabolism - Marinarcus sediminis PCE-1
KEGG pathway mseq01210
Organism: Marinarcus sediminis PCE-1
Derived from the reference map by orthology, which does not show that the pathway is active here.
Only part of this genome's gene assignments is listed here.
Class: Pathway map

[Reactions]
* N-Acetyl-L-glutamate 5-phosphate => N-Acetyl-L-glutamate 5-semialdehyde. N-Acetyl-L-glutamate 5-semialdehyde + Orthophosphate + NADP+ <=> N-Acetyl-L-glutamate 5-phosphate + NADPH + H+ (R03443, EC 1.2.1.38). Catalysed by N-acetyl-gamma-glutamyl-phosphate reductase: argC (ACNI3C_01905).
* 2-Oxoglutarate => Succinyl-CoA. 2-Oxoglutarate + CoA + NAD+ <=> Succinyl-CoA + CO2 + NADH + H+ (R08549, EC 1.2.1.105). Catalysed by dihydrolipoyl dehydrogenase: lpdA (ACNI3C_11070).
* 2-Oxoadipate => Glutaryl-CoA. 2-Oxoadipate + CoA + NAD+ <=> Glutaryl-CoA + CO2 + NADH + H+ (R01933, EC 1.2.1.-). Catalysed by dihydrolipoyl dehydrogenase: lpdA.
* Pyruvate => Acetyl-CoA. Pyruvate + CoA + NAD+ <=> Acetyl-CoA + CO2 + NADH + H+ (R00209, EC 1.2.1.104). Catalysed by dihydrolipoyl dehydrogenase: lpdA.
* 3-Methyl-2-oxobutanoic acid => 2-Methylpropanoyl-CoA. 3-Methyl-2-oxobutanoic acid + CoA + NAD+ <=> 2-Methylpropanoyl-CoA + CO2 + NADH + H+ (R01210, EC 1.2.1.25). Catalysed by dihydrolipoyl dehydrogenase: lpdA.
* (S)-3-Methyl-2-oxopentanoic acid => (S)-2-Methylbutanoyl-CoA. (S)-3-Methyl-2-oxopentanoic acid + CoA + NAD+ <=> (S)-2-Methylbutanoyl-CoA + CO2 + NADH + H+ (R03171, EC 1.2.1.25). Catalysed by dihydrolipoyl dehydrogenase: lpdA.
* 4-Methyl-2-oxopentanoate => 3-Methylbutanoyl-CoA. 4-Methyl-2-oxopentanoate + CoA + NAD+ <=> 3-Methylbutanoyl-CoA + CO2 + NADH + H+ (R01651, EC 1.2.1.25). Catalysed by dihydrolipoyl dehydrogenase: lpdA.
